AGORA2 Lactobacillus gasseri K7: Terpenoid backbone biosynthesis
Organism: Lactobacillus gasseri K7
7 reactions and 4 genes.
Reactions are grouped by the subsystem they have in other AGORA2 strains.

1. 1-deoxy-D-xylulose 5-phosphate synthase (DXPS), EC 4.1.3.37
   Glyceraldehyde 3-phosphate + H+ + Pyruvate -> CO2 + 1-deoxy-D-xylulose 5-phosphate  (cytoplasm)
   Genes: 1334627.3.1764.peg
   MetaNetX MNXR55306

2. geranylgeranyltranstransferase (GGTT), EC 2.5.1.81
   2-trans,6-trans,10-trans-geranylgeranyl diphosphate(3-) + Isopentenyl diphosphate -> all-trans-Pentaprenyl diphosphate + Diphosphate  (cytoplasm)
   Genes: LK7_RS02305
   MetaNetX MNXR71442

3. trans-pentaprenyltranstransferase (PPTT), EC 2.5.1.90
   Isopentenyl diphosphate + all-trans-Pentaprenyl diphosphate -> all-trans-Hexaprenyl diphosphate + Diphosphate  (cytoplasm)
   Genes: LK7_RS02305
   MetaNetX MNXR74519

4. trans-hexaprenyltranstransferase (HEXTT), EC 2.5.1.30
   all-trans-Hexaprenyl diphosphate + Isopentenyl diphosphate -> all-trans-Heptaprenyl diphosphate + Diphosphate  (cytoplasm)
   Genes: LK7_RS02305 and unknown gene
   MetaNetX MNXR69238

5. all-trans-Heptaprenyltransferase (HETT), EC 2.5.1.90
   all-trans-Heptaprenyl diphosphate + Isopentenyl diphosphate -> all-trans-Octaprenyl diphosphate + Diphosphate  (cytoplasm)
   MetaNetX MNXR74518

6. dimethylallyl-diphosphate:leachianone-G 2-dimethylallyltransferase (LCNGDMAT)
   Dimethylallyl diphosphate + Leachianone G <-> Diphosphate + Sophoraflavanone G  (cytoplasm)
   Genes: LK7_RS08710

7. S-prenyl-L-cysteine:oxygen oxidoreductase (PCYSOR)
   H2O + O2 + Prenyl-L-cysteine -> L-cysteine + Hydrogen peroxide + Prenal  (cytoplasm)
   Genes: WP_020807322.1

Genes: 1334627.3.1764.peg, LK7_RS02305, LK7_RS08710, WP_020807322.1